Results_151012_ethanol_0.25_iMM904_NADcorrected_1127_FTHFLm_YPEtoh (tlawrence3/Tasmanian-Devil): Transport, Vacuolar
Organism: Saccharomyces cerevisiae S288C
17 reactions and 4 genes.
The model file names no subsystems; reactions are grouped by the subsystem or pathway that their identifiers have in BiGG, VMH, KEGG or MetaCyc, so a group may be only a fragment of its pathway.

reaction | equation | compartment | EC | gene rule | PMID
CO2 vacuolar transport | CO2 [cytosol] <=> CO2 [vacuole] | several | - | - | -
Glycogen vacuolar  transport  via autophagy | Glycogen [cytosol] => Glycogen [vacuole] | several | - | - | -
Glucose transport  vacuolar | D_Glucose [cytosol] <=> D_Glucose [vacuole] | several | - | - | -
H2O transport  vacuolar | H2O [cytosol] <=> H2O [vacuole] | several | - | - | -
Phosphatidylethanolamine vacuolar transport  yeast specific | phosphatidylethanolamine yeast specific [cytosol] <=> phosphatidylethanolamine yeast specific [vacuole] | several | - | - | -
Phosphatidylserine vacuolar transport  yeast specific | phosphatidylserine yeast specific [cytosol] <=> phosphatidylserine yeast specific [vacuole] | several | - | - | -
Trehalose vacuolar transport via proton symport | H [cytosol] + Trehalose [cytosol] <=> H [vacuole] + Trehalose [vacuole] | several | - | - | -
L asparagine transport in via proton antiport  vacuolar | L_Asparagine [cytosol] + H [vacuole] => L_Asparagine [vacuole] + H [cytosol] | several | - | AVT1 [YJR001W] | -
L asparagine transport out via proton symport  vacuolar | L_Asparagine [vacuole] + H [vacuole] => L_Asparagine [cytosol] + H [cytosol] | several | - | AVT3 [YKL146W] or AVT4 [YNL101W] | -
L glutamine transport in via proton antiport  vacuolar | L_Glutamine [cytosol] + H [vacuole] => L_Glutamine [vacuole] + H [cytosol] | several | - | AVT1 [YJR001W] | -
L glutamine transport out via proton symport  vacuolar | L_Glutamine [vacuole] + H [vacuole] => L_Glutamine [cytosol] + H [cytosol] | several | - | AVT3 [YKL146W] or AVT4 [YNL101W] | -
L isoleucine transport in via proton antiport  vacuolar | H [vacuole] + L_Isoleucine [cytosol] => H [cytosol] + L_Isoleucine [vacuole] | several | - | AVT1 [YJR001W] | -
L isoleucine transport out via proton symport  vacuolar | H [vacuole] + L_Isoleucine [vacuole] => H [cytosol] + L_Isoleucine [cytosol] | several | - | AVT3 [YKL146W] or AVT4 [YNL101W] | -
L leucine transport in via proton antiport  vacuolar | H [vacuole] + L_Leucine [cytosol] => H [cytosol] + L_Leucine [vacuole] | several | - | AVT1 [YJR001W] | -
L leucine transport out via proton symport  vacuolar | H [vacuole] + L_Leucine [vacuole] => H [cytosol] + L_Leucine [cytosol] | several | - | AVT4 [YNL101W] or AVT3 [YKL146W] | -
L tyrosine transport in via proton antiport  vacuolar | H [vacuole] + L_Tyrosine [cytosol] => H [cytosol] + L_Tyrosine [vacuole] | several | - | VBA2 [YBR293W] or AVT1 [YJR001W] | -
L tyrosine transport out via proton symport  vacuolar | H [vacuole] + L_Tyrosine [vacuole] => H [cytosol] + L_Tyrosine [cytosol] | several | - | AVT3 [YKL146W] or AVT4 [YNL101W] | -

Genes: AVT1, AVT3, AVT4, VBA2